2702.473 (emmamglass/bacterialvaginosis_interactions): Nicotinate and nicotinamide metabolism
Organism: Gardnerella vaginalis
12 reactions and 12 genes.
The model file names no subsystems; reactions are grouped by the subsystem or pathway that their identifiers have in BiGG, VMH, KEGG or MetaCyc, so a group may be only a fragment of its pathway.
Gene identifiers with a prefix, such as gva:HMPREF0424_0680, appear to be sequence matches in KEGG and can belong to other species.

- ATP + NAD ⇌ NADP + ADP + H+ in the cytosol. Rxnbwi-19.X (EC 2.7.1.23), encoded by gva:HMPREF0424_0680.
- H2O + NAD → Nicotinamide ribonucleotide + AMP + 2 H+ in the cytosol. NAD diphosphatase (EC 3.6.1.22, 3.6.1.9), encoded by poc:NCTC13071_01717.
- ATP + Nicotinamide ribonucleotide ⇌ NAD + PPi in the cytosol. Atp:Nicotinamide-Nucleotide Adenylyltransferase, Nucleus (EC 2.7.7.1, 2.7.7.18), encoded by gva:HMPREF0424_1016.
- H2O + Nicotinamide ribonucleotide ⇌ NH3 + Nicotinate ribonucleotide in the cytosol. Nicotinamide-D-ribonucleotide amidohydrolase (EC 3.5.1.42), encoded by gva:HMPREF0424_1022.
- Nicotinate ribonucleotide + PPi ⇌ PRPP + Niacin in the cytosol. Nicotinate Phosphoribosyltransferase (EC 2.4.2.11), encoded by gva:HMPREF0424_0330 or aaxa:NCTC10138_01451.
- H2O + Nicotinamide ⇌ NH3 + Niacin in the cytosol. Nicotinamidase (EC 3.5.1.19, 3.5.1.4), encoded by svi:Svir_29250 or tep:TepRe1_1603.
- Deamido-NAD + H2O ⇌ AMP + 2 H+ + Nicotinate ribonucleotide in the cytosol. Deamino-NAD+ nucleotidohydrolase (EC 3.6.1.22, 3.6.1.9), encoded by poc:NCTC13071_01717.
- ATP + Nicotinate ribonucleotide → PPi + Deamido-NAD in the cytosol. Atp:Nicotinamide-Nucleotide Adenylyltransferase, Nucleus (EC 2.7.7.1, 2.7.7.18), encoded by gva:HMPREF0424_1016.
- H2O + ATP + L-Glutamine + Deamido-NAD → NAD + PPi + AMP + L-Glutamate + 2 H+ in the cytosol. Nad(+) Synthase (Glutamine-Hydrolysing) (EC 6.3.5.1), encoded by gva:HMPREF0424_0887.
- H2O + Nicotinate ribonucleotide → Nicotinate D-ribonucleoside + Phosphate in the cytosol. Nicotinate D-ribonucleotide phosphohydrolase (EC 3.1.3.5), encoded by bana:BARAN1_0251.
- H2O + Nicotinamide ribonucleotide ⇌ Phosphate + N-Ribosylnicotinamide in the cytosol. Nicotinamide ribonucleotide phosphohydrolase (EC 3.1.3.5), encoded by bana:BARAN1_0251.
- N-Ribosylnicotinamide + H2O → Nicotinamide + beta-D-Ribofuranose + H+ in the cytosol. N-ribosylnicotinamide ribohydrolase (EC 3.2.2.-, 3.2.2.1), encoded by gva:HMPREF0424_0577 or gvg:HMPREF0421_21146.